phosphatidylinositol biosynthesis I (bacteria) in an organism or community that the file does not name
Subsystem of BV (cumbof/muODE), a genome-scale metabolic model of an organism or community that the file does not name. It holds 4 reactions and 1 gene.

- D-glucose-6-phosphate <-> Inositol 3-phosphate in the cytosol. 1D-myo-inositol-3-phosphate lyase (isomerizing) (EC 5.5.1.4), encoded by CP000139_1_2636. KEGG R07324; MetaNetX MNXR101575.
- 6-O-phosphonato-alpha-D-glucopyranose <-> Inositol 3-phosphate in the cytosol. 1D-myo-inositol-3-phosphate lyase (isomerizing) (EC 5.5.1.4), encoded by CP000139_1_2636.
- beta-D-Glucose 6-phosphate <-> Inositol 3-phosphate in the cytosol. 1D-myo-inositol-3-phosphate lyase (isomerizing) (EC 5.5.1.4), encoded by CP000139_1_2636.
- H2O + D-glucose-6-phosphate -> Phosphate + L-Inositol in the cytosol. myo-Inositol Synthesis (EC 5.5.1.4), encoded by CP000139_1_2636.